Galactose metabolism in Lacticaseibacillus paracasei subsp. paracasei Lpp43
Subsystem of Lactobacillus paracasei subsp. paracasei Lpp43 (Tjmoutinho/Lactobacillus), a genome-scale metabolic model of Lacticaseibacillus paracasei subsp. paracasei Lpp43. It holds 15 reactions and 25 genes.
The model file names no subsystems; reactions are grouped by the subsystem or pathway that their identifiers have in BiGG, VMH, KEGG or MetaCyc, so a group may be only a fragment of its pathway.

reaction | equation | compartment | EC | gene rule | PMID
rxn00214_c: UDPglucose 4-epimerase | UDP-glucose <=> UDP-galactose | cytosol | 5.1.3.2 | 1256212_._3_._peg_._209 or 1256212_._3_._peg_._2507 | -
rxn00355_c: UTP:alpha-D-galactose-1-phosphate uridylyltransferase | UTP + D-Galactose 1-phosphate <=> PPi + UDP-galactose | cytosol | 2.7.7.10 | 1256212_._3_._peg_._208 | -
rxn02596_c: a-galactosidase (stachyose) | H2O + Stachyose => Galactose + Melitose | cytosol | 3.2.1.22 | 1256212_._3_._peg_._1485 or 1256212_._3_._peg_._150 or 1256212_._3_._peg_._2854 | -
rxn00817_c: melibiose galactohydrolase | H2O + Melibiose <=> D-Glucose + Galactose | cytosol | 3.2.1.22 | 1256212_._3_._peg_._1485 or 1256212_._3_._peg_._150 or 1256212_._3_._peg_._2854 | -
rxn00808_c: ATP:D-galactose 1-phosphotransferase | ATP + Galactose <=> ADP + H+ + D-Galactose 1-phosphate | cytosol | 2.7.1.6 | 1256212_._3_._peg_._210 or 1256212_._3_._peg_._2851 | -
rxn00818_c: Raffinose galactohydrolase | H2O + Melitose => Sucrose + Galactose | cytosol | 3.2.1.22 | 1256212_._3_._peg_._1485 or 1256212_._3_._peg_._150 or 1256212_._3_._peg_._2854 | -
rxn00575_c: sucrose glucohydrolase | H2O + Sucrose => D-Glucose + D-Fructose | cytosol | 3.2.1.10, 3.2.1.20, 3.2.1.48 | (1256212_._3_._peg_._90 or 1256212_._3_._peg_._935) or 1256212_._3_._peg_._923 or (1256212_._3_._peg_._2815 or 1256212_._3_._peg_._770 or 1256212_._3_._peg_._914) | -
rxn02332_c: Lactose 6-phosphate 6-phosphogalactohydrolase | H2O + Lactose-6-phosphate => beta-D-Glucose + 6-Phospho-D-galactose | cytosol | 3.2.1.85 | 1256212_._3_._peg_._2715 | -
rxn02318_c: D-Galactose 6-phosphate ketol-isomerase | 6-Phospho-D-galactose <=> D-Tagatose 6-phosphate | cytosol | 5.3.1.26 | 1256212_._3_._peg_._194 or 1256212_._3_._peg_._195 | -
rxn02316_c: UTP:D-Tagatose 6-phosphate 1-phosphotransferase | UTP + D-Tagatose 6-phosphate <=> UDP + H+ + D-Tagatose 1,6-biphosphate | cytosol | 2.7.1.11 | 1256212_._3_._peg_._1299 | -
rxn02315_c: CTP:D-Tagatose 6-phosphate 1-phosphotransferase | CTP + D-Tagatose 6-phosphate <=> H+ + CDP + D-Tagatose 1,6-biphosphate | cytosol | 2.7.1.11 | 1256212_._3_._peg_._1299 | -
rxn02314_c: ATP:D-tagatose-6-phosphate 1-phosphotransferase | ATP + D-Tagatose 6-phosphate <=> ADP + H+ + D-Tagatose 1,6-biphosphate | cytosol | 2.7.1.11, 2.7.1.144, 2.7.1.56 | ((1256212_._3_._peg_._197 or 1256212_._3_._peg_._909) and 1256212_._3_._peg_._1918) or 1256212_._3_._peg_._2266 or 1256212_._3_._peg_._1299 or (1256212_._3_._peg_._210 or 1256212_._3_._peg_._2851) | -
rxn02317_c: ITP:D-Tagatose 6-phosphate 1-phosphotransferase | ITP + D-Tagatose 6-phosphate <=> H+ + IDP + D-Tagatose 1,6-biphosphate | cytosol | 2.7.1.11 | 1256212_._3_._peg_._1299 | -
rxn00787_c: D-tagatose 1,6-bisphosphate D-glyceraldehyde-3-phosphate-lyase (glycerone-phosphate-forming) | D-Tagatose 1,6-biphosphate <=> Glycerone-phosphate + Glyceraldehyde3-phosphate | cytosol | 4.1.2.40 | 1256212_._3_._peg_._1178 or 1256212_._3_._peg_._196 or 1256212_._3_._peg_._784 | -
rxn03838_c: rxn03838 | H2O + Manninotriose => Galactose + Melibiose | cytosol | 3.2.1.22 | 1256212_._3_._peg_._1485 or 1256212_._3_._peg_._150 or 1256212_._3_._peg_._2854 | -

Genes: 1256212_._3_._peg_._1299, 1256212_._3_._peg_._197, 1256212_._3_._peg_._909, 1256212_._3_._peg_._1918, 1256212_._3_._peg_._2266, 1256212_._3_._peg_._210, 1256212_._3_._peg_._2851, 1256212_._3_._peg_._209, 1256212_._3_._peg_._2507, 1256212_._3_._peg_._1178, 1256212_._3_._peg_._196, 1256212_._3_._peg_._784, 1256212_._3_._peg_._90, 1256212_._3_._peg_._935, 1256212_._3_._peg_._923, 1256212_._3_._peg_._2815, 1256212_._3_._peg_._770, 1256212_._3_._peg_._914, 1256212_._3_._peg_._194, 1256212_._3_._peg_._195, 1256212_._3_._peg_._1485, 1256212_._3_._peg_._150, 1256212_._3_._peg_._2854, 1256212_._3_._peg_._208, 1256212_._3_._peg_._2715